Anthocyanin biosynthesis in Clostridioides difficile 630
Subsystem of Clostridium difficile 630 (csbl/Jenior_CdifficileGENRE_2021), a genome-scale metabolic model of Clostridioides difficile 630. It holds 6 reactions and 1 gene.
The model file names no subsystems; reactions are grouped by the subsystem or pathway that their identifiers have in BiGG, VMH, KEGG or MetaCyc, so a group may be only a fragment of its pathway.

reaction | equation | compartment | EC | gene rule | PMID
rxn07670_c: hydroxycinnamoyl-CoA:anthocyanidin 3,5-diglucoside 5-O-glucoside-6'''-O-hydroxycinnamoyltransferase | 4-Coumaroyl-CoA + Pelargonin <=> CoA + Pelargonidin 3-O-beta-D-glucoside 5-O-(6-coumaroyl-beta-D-glucoside) | cytosol | 2.3.1.153 | 272563.8.peg.3683 | -
rxn07721_c: hydroxycinnamoyl-CoA:anthocyanidin 3,5-diglucoside 5-O-glucoside-6'''-O-hydroxycinnamoyltransferase | Caffeoyl-CoA + Cyanin <=> CoA + Cyanidin 3-glucoside 5-caffeoylglucoside | cytosol | 2.3.1.153 | 272563.8.peg.3683 | -
rxn07734_c: hydroxycinnamoyl-CoA:anthocyanidin 3,5-diglucoside 5-O-glucoside-6'''-O-hydroxycinnamoyltransferase | Caffeoyl-CoA + Delphin <=> CoA + Delphinidin 3-glucoside 5-caffoyl-glucoside | cytosol | 2.3.1.153 | 272563.8.peg.3683 | -
rxn07673_c: hydroxycinnamoyl-CoA:anthocyanidin 3,5-diglucoside 5-O-glucoside-6'''-O-hydroxycinnamoyltransferase | 4-Coumaroyl-CoA + Delphin <=> CoA + Delphinidin 3-O-beta-D-glucoside 5-O-(6-coumaroyl-beta-D-glucoside) | cytosol | 2.3.1.153 | 272563.8.peg.3683 | -
rxn07720_c: hydroxycinnamoyl-CoA:anthocyanidin 3,5-diglucoside 5-O-glucoside-6'''-O-hydroxycinnamoyltransferase | Caffeoyl-CoA + Pelargonin <=> CoA + Pelargonidin 3-glucoside 5-caffeoylglucoside | cytosol | 2.3.1.153 | 272563.8.peg.3683 | -
rxn07672_c: hydroxycinnamoyl-CoA:anthocyanidin 3,5-diglucoside 5-O-glucoside-6'''-O-hydroxycinnamoyltransferase | 4-Coumaroyl-CoA + Cyanin <=> CoA + Cyanidin 3-O-beta-D-glucoside 5-O-(6-coumaroyl-beta-D-glucoside) | cytosol | 2.3.1.153 | 272563.8.peg.3683 | -